Transport, Outer Membrane Porin in Escherichia coli (genome 562.46750) (part 1 of 2)
Subsystem of BiGGr 562_46750, a genome-scale metabolic model of Escherichia coli (genome 562.46750). It holds 275 reactions and 8 genes.
The model file names no subsystems; reactions are grouped by the subsystem or pathway that their identifiers have in BiGG, VMH, KEGG or MetaCyc, so a group may be only a fragment of its pathway.

1. meso-2,6-Diaminoheptanedioate transport via diffusion (extracellular to periplasm)
   meso-2,6-diaminopimelic acid dizwitterion [extracellular space] <=> meso-2,6-diaminopimelic acid dizwitterion [periplasm]
   Genes: HAKCLJGL_04407 or HAKCLJGL_03653 or HAKCLJGL_02877 or HAKCLJGL_01610

2. 3-hydroxycinnamic acid transport via diffusion (extracellular to periplasm)
   trans-3-coumarate [extracellular space] <=> trans-3-coumarate [periplasm]
   Genes: HAKCLJGL_04407 or HAKCLJGL_03653 or HAKCLJGL_02877 or HAKCLJGL_01610

3. 3-(3-hydroxyphenyl)propionate transport via diffusion (extracellular to periplasm)
   3-(3-hydroxyphenyl)propanoate [extracellular space] <=> 3-(3-hydroxyphenyl)propanoate [periplasm]
   Genes: HAKCLJGL_03653 or HAKCLJGL_02877 or HAKCLJGL_01610 or HAKCLJGL_04407

4. Acetate transport via diffusion (extracellular to periplasm)
   acetate [extracellular space] <=> acetate [periplasm]
   Genes: HAKCLJGL_04407 or HAKCLJGL_03653 or HAKCLJGL_02877 or HAKCLJGL_01610

5. acetaldehyde transport via diffusion (extracellular to periplasm)
   acetaldehyde [extracellular space] <=> acetaldehyde [periplasm]
   Genes: HAKCLJGL_04407 or HAKCLJGL_03653 or HAKCLJGL_02877 or HAKCLJGL_01610

6. N-acetyl-D-mannosamine transport via diffusion (extracellular to periplasm)
   N-acetyl-D-mannosamine [extracellular space] <=> N-acetyl-D-mannosamine [periplasm]
   Genes: HAKCLJGL_01610 or HAKCLJGL_04407 or HAKCLJGL_03653 or HAKCLJGL_02877

7. N-acetylmuramate transport via diffusion (extracellular to periplasm)
   N-Acetylmuramate [extracellular space] => N-Acetylmuramate [periplasm]
   Genes: HAKCLJGL_04407 or HAKCLJGL_03653 or HAKCLJGL_02877 or HAKCLJGL_01610

8. L-glutamate transport via diffusion (extracellular to periplasm)
   L-glutamate(1-) [extracellular space] <=> L-glutamate(1-) [periplasm]
   Genes: HAKCLJGL_04407 or HAKCLJGL_03653 or HAKCLJGL_02877 or HAKCLJGL_01610

9. Glycine transport via diffusion (extracellular to periplasm)
   glycine [extracellular space] <=> glycine [periplasm]
   Genes: HAKCLJGL_04407 or HAKCLJGL_03653 or HAKCLJGL_02877 or HAKCLJGL_01610

10. Glyceraldehyde transport via diffusion (extracellular to periplasm)
   D-glyceraldehyde [extracellular space] <=> D-glyceraldehyde [periplasm]
   Genes: HAKCLJGL_04407 or HAKCLJGL_03653 or HAKCLJGL_02877 or HAKCLJGL_01610

11. Glycine betaine transport via diffusion (extracellular to periplasm)
   glycine betaine [extracellular space] <=> glycine betaine [periplasm]
   Genes: HAKCLJGL_04407 or HAKCLJGL_03653 or HAKCLJGL_02877 or HAKCLJGL_01610

12. glycerol transport via diffusion (extracellular to periplasm)
   glycerol [extracellular space] <=> glycerol [periplasm]
   Genes: HAKCLJGL_04407 or HAKCLJGL_03653 or HAKCLJGL_02877 or HAKCLJGL_01610

13. Glycerol-3-phosphate transport via diffusion (extracellular to periplasm)
   sn-glycerol 3-phosphate(2-) [extracellular space] <=> sn-glycerol 3-phosphate(2-) [periplasm]
   Genes: HAKCLJGL_04407 or HAKCLJGL_03653 or HAKCLJGL_02877 or HAKCLJGL_01610

14. glycolate transport via diffusion (extracellular to periplasm)
   glycolate [extracellular space] <=> glycolate [periplasm]
   Genes: HAKCLJGL_04407 or HAKCLJGL_03653 or HAKCLJGL_02877 or HAKCLJGL_01610

15. GTP transport via diffusion (extracellular to periplasm)
   GTP(4-) [extracellular space] <=> GTP(4-) [periplasm]
   Genes: HAKCLJGL_02877 or HAKCLJGL_01610 or HAKCLJGL_04407 or HAKCLJGL_03653

16. proton transport via diffusion (extracellular to periplasm)
   hydron [extracellular space] <=> hydron [periplasm]
   Genes: HAKCLJGL_04407 or HAKCLJGL_03653 or HAKCLJGL_02877 or HAKCLJGL_01610

17. hydrogen transport via diffusion (extracellular to periplasm)
   dihydrogen [extracellular space] <=> dihydrogen [periplasm]
   Genes: HAKCLJGL_04407 or HAKCLJGL_03653 or HAKCLJGL_02877 or HAKCLJGL_01610

18. H2O transport via diffusion (extracellular to periplasm)
   H2O [extracellular space] <=> H2O [periplasm]
   Genes: HAKCLJGL_05208 or HAKCLJGL_02568 or HAKCLJGL_03624 or HAKCLJGL_01610 or HAKCLJGL_04407 or HAKCLJGL_02877 or HAKCLJGL_03653

19. 1,5-Diaminopentane transport via diffusion (extracellular to periplasm)
   cadaverine(2+) [extracellular space] <=> cadaverine(2+) [periplasm]
   Genes: HAKCLJGL_04407 or HAKCLJGL_03653 or HAKCLJGL_02877 or HAKCLJGL_01610

20. (S)-Propane-1,2-diol transport via diffusion (extracellular to periplasm)
   (S)-propane-1,2-diol [extracellular space] <=> (S)-propane-1,2-diol [periplasm]
   Genes: HAKCLJGL_04407 or HAKCLJGL_03653 or HAKCLJGL_02877 or HAKCLJGL_01610

21. 2-dehydro-3-deoxy-D-gluconate transport via diffusion (extracellular to periplasm)
   2-dehydro-3-deoxy-D-gluconate [extracellular space] <=> 2-dehydro-3-deoxy-D-gluconate [periplasm]
   Genes: HAKCLJGL_04407 or HAKCLJGL_03653 or HAKCLJGL_02877 or HAKCLJGL_01610

22. D-galacturonate transport via diffusion (extracellular to periplasm)
   aldehydo-D-galacturonate [extracellular space] <=> aldehydo-D-galacturonate [periplasm]
   Genes: HAKCLJGL_04407 or HAKCLJGL_03653 or HAKCLJGL_02877 or HAKCLJGL_01610

23. D-galactose transport via diffusion (extracellular to periplasm)
   alpha-D-galactose [extracellular space] <=> alpha-D-galactose [periplasm]
   Genes: HAKCLJGL_04407 or HAKCLJGL_03653 or HAKCLJGL_02877 or HAKCLJGL_01610

24. D-galactarte transport via diffusion (extracellular to periplasm)
   galactarate(2-) [extracellular space] <=> galactarate(2-) [periplasm]
   Genes: HAKCLJGL_04407 or HAKCLJGL_03653 or HAKCLJGL_02877 or HAKCLJGL_01610

25. D-galactonate transport via diffusion (extracellular to periplasm)
   D-galactonate [extracellular space] <=> D-galactonate [periplasm]
   Genes: HAKCLJGL_04407 or HAKCLJGL_03653 or HAKCLJGL_02877 or HAKCLJGL_01610

26. Galactitol transport via diffusion (extracellular to periplasm)
   galactitol [extracellular space] <=> galactitol [periplasm]
   Genes: HAKCLJGL_04407 or HAKCLJGL_03653 or HAKCLJGL_02877 or HAKCLJGL_01610

27. D-glucosamine transport via diffusion (extracellular to periplasm)
   2-ammonio-2-deoxy-D-glucopyranose [extracellular space] <=> 2-ammonio-2-deoxy-D-glucopyranose [periplasm]
   Genes: HAKCLJGL_04407 or HAKCLJGL_03653 or HAKCLJGL_02877 or HAKCLJGL_01610

28. gamma-butyrobetaine transport via diffusion (extracellular to periplasm)
   4-(trimethylammonio)butanoate [extracellular space] <=> 4-(trimethylammonio)butanoate [periplasm]
   Genes: HAKCLJGL_04407 or HAKCLJGL_03653 or HAKCLJGL_02877 or HAKCLJGL_01610

29. Indole transport via diffusion (extracellular to periplasm)
   3H-indole [extracellular space] <=> 3H-indole [periplasm]
   Genes: HAKCLJGL_04407 or HAKCLJGL_03653 or HAKCLJGL_02877 or HAKCLJGL_01610

30. L-lactate transport via diffusion (extracellular to periplasm)
   (S)-lactate [extracellular space] <=> (S)-lactate [periplasm]
   Genes: HAKCLJGL_03653 or HAKCLJGL_02877 or HAKCLJGL_01610 or HAKCLJGL_04407

31. L-histidine transport via diffusion (extracellular to periplasm)
   L-histidine zwitterion [extracellular space] <=> L-histidine zwitterion [periplasm]
   Genes: HAKCLJGL_04407 or HAKCLJGL_03653 or HAKCLJGL_02877 or HAKCLJGL_01610

32. Hexanoate transport via diffusion (extracellular to periplasm)
   hexanoate [extracellular space] <=> hexanoate [periplasm]
   Genes: HAKCLJGL_04407 or HAKCLJGL_03653 or HAKCLJGL_02877 or HAKCLJGL_01610

33. Hypoxanthine transport via diffusion (extracellular to periplasm)
   hypoxanthine [extracellular space] <=> hypoxanthine [periplasm]
   Genes: HAKCLJGL_01610 or HAKCLJGL_04407 or HAKCLJGL_03653 or HAKCLJGL_02877

34. L-idonate transport via diffusion (extracellular to periplasm)
   L-idonate [extracellular space] <=> L-idonate [periplasm]
   Genes: HAKCLJGL_04407 or HAKCLJGL_03653 or HAKCLJGL_02877 or HAKCLJGL_01610

35. L-isoleucine transport via diffusion (extracellular to periplasm)
   L-isoleucine zwitterion [extracellular space] <=> L-isoleucine zwitterion [periplasm]
   Genes: HAKCLJGL_04407 or HAKCLJGL_03653 or HAKCLJGL_02877 or HAKCLJGL_01610

36. inositol transport via diffusion (extracellular to periplasm)
   myo-inositol [extracellular space] <=> myo-inositol [periplasm]
   Genes: HAKCLJGL_04407 or HAKCLJGL_03653 or HAKCLJGL_02877 or HAKCLJGL_01610

37. potassium transport via diffusion (extracellular to periplasm)
   potassium(1+) [extracellular space] <=> potassium(1+) [periplasm]
   Genes: HAKCLJGL_04407 or HAKCLJGL_03653 or HAKCLJGL_02877 or HAKCLJGL_01610

38. D-glucarate transport via diffusion (extracellular to periplasm)
   D-glucarate(2-) [extracellular space] <=> D-glucarate(2-) [periplasm]
   Genes: HAKCLJGL_04407 or HAKCLJGL_03653 or HAKCLJGL_02877 or HAKCLJGL_01610

39. D-gluconate transport via diffusion (extracellular to periplasm)
   D-gluconate [extracellular space] <=> D-gluconate [periplasm]
   Genes: HAKCLJGL_04407 or HAKCLJGL_03653 or HAKCLJGL_02877 or HAKCLJGL_01610

40. D-glucuronat transport via diffusion (extracellular to periplasm)
   D-glucopyranuronate [extracellular space] <=> D-glucopyranuronate [periplasm]
   Genes: HAKCLJGL_04407 or HAKCLJGL_03653 or HAKCLJGL_02877 or HAKCLJGL_01610

41. L-glutamine transport via diffusion (extracellular to periplasm)
   L-glutamine [extracellular space] <=> L-glutamine [periplasm]
   Genes: HAKCLJGL_03653 or HAKCLJGL_02877 or HAKCLJGL_01610 or HAKCLJGL_04407

42. oxygen transport via diffusion (extracellular to periplasm)
   dioxygen [extracellular space] <=> dioxygen [periplasm]
   Genes: HAKCLJGL_04407 or HAKCLJGL_03653 or HAKCLJGL_02877 or HAKCLJGL_01610

43. Octanoate transport via diffusion (extracellular to periplasm)
   octanoate [extracellular space] <=> octanoate [periplasm]
   Genes: HAKCLJGL_04407 or HAKCLJGL_03653 or HAKCLJGL_02877 or HAKCLJGL_01610

44. D-lactate transport via diffusion (extracellular to periplasm)
   (R)-lactate [extracellular space] <=> (R)-lactate [periplasm]
   Genes: HAKCLJGL_04407 or HAKCLJGL_03653 or HAKCLJGL_02877 or HAKCLJGL_01610

45. ornithine transport via diffusion (extracellular to periplasm)
   L-ornithinium(1+) [extracellular space] <=> L-ornithinium(1+) [periplasm]
   Genes: HAKCLJGL_04407 or HAKCLJGL_03653 or HAKCLJGL_02877 or HAKCLJGL_01610

46. fructoselysine transporter via diffusion (extracellular)
   fructosyllysine(1+) [extracellular space] <=> fructosyllysine(1+) [periplasm]
   Genes: HAKCLJGL_04407 or HAKCLJGL_03653 or HAKCLJGL_02877 or HAKCLJGL_01610

47. L-aspartate transport via diffusion (extracellular to periplasm)
   L-aspartate(1-) [extracellular space] <=> L-aspartate(1-) [periplasm]
   Genes: HAKCLJGL_04407 or HAKCLJGL_03653 or HAKCLJGL_02877 or HAKCLJGL_01610

48. L-phenylalanine transport via diffusion (extracellular to periplasm)
   L-phenylalanine zwitterion [extracellular space] <=> L-phenylalanine zwitterion [periplasm]
   Genes: HAKCLJGL_04407 or HAKCLJGL_03653 or HAKCLJGL_02877 or HAKCLJGL_01610

49. phosphate transport via diffusion (extracellular to periplasm)
   phosphate [extracellular space] <=> phosphate [periplasm]
   Genes: HAKCLJGL_04407 or HAKCLJGL_03653 or HAKCLJGL_02877 or HAKCLJGL_01610

50. L-rhamnose transport via diffusion (extracellular to periplasm)
   L-rhamnopyranose [extracellular space] <=> L-rhamnopyranose [periplasm]
   Genes: HAKCLJGL_04407 or HAKCLJGL_01610 or HAKCLJGL_03653 or HAKCLJGL_02877

51. Lactose transport via diffusion (extracellular to periplasm)
   lactose [extracellular space] <=> lactose [periplasm]
   Genes: HAKCLJGL_04407 or HAKCLJGL_03653 or HAKCLJGL_02877 or HAKCLJGL_01610

52. L-leucine transport via diffusion (extracellular to periplasm)
   L-leucine zwitterion [extracellular space] <=> L-leucine zwitterion [periplasm]
   Genes: HAKCLJGL_04407 or HAKCLJGL_03653 or HAKCLJGL_02877 or HAKCLJGL_01610

53. L-lysine transport via diffusion (extracellular to periplasm)
   L-lysinium(1+) [extracellular space] <=> L-lysinium(1+) [periplasm]
   Genes: HAKCLJGL_04407 or HAKCLJGL_03653 or HAKCLJGL_02877 or HAKCLJGL_01610

54. L-Lyxose transport via diffusion (extracellular to periplasm)
   L-lyxopyranose [extracellular space] <=> L-lyxopyranose [periplasm]
   Genes: HAKCLJGL_04407 or HAKCLJGL_03653 or HAKCLJGL_02877 or HAKCLJGL_01610

55. D-mannose transport via diffusion (extracellular to periplasm)
   D-mannopyranose [extracellular space] <=> D-mannopyranose [periplasm]
   Genes: HAKCLJGL_04407 or HAKCLJGL_03653 or HAKCLJGL_02877 or HAKCLJGL_01610

56. Mannose 6-phosphate transport via diffusion (extracellular to periplasm)
   alpha-D-mannose 6-phosphate(2-) [extracellular space] <=> alpha-D-mannose 6-phosphate(2-) [periplasm]
   Genes: HAKCLJGL_01610 or HAKCLJGL_04407 or HAKCLJGL_03653 or HAKCLJGL_02877

57. melibiose transport via diffusion (extracellular to periplasm)
   melibiose [extracellular space] <=> melibiose [periplasm]
   Genes: HAKCLJGL_04407 or HAKCLJGL_03653 or HAKCLJGL_02877 or HAKCLJGL_01610

58. Dimethyl sulfoxide transport via diffusion (extracellular to periplasm)
   dimethyl sulfoxide [extracellular space] <=> dimethyl sulfoxide [periplasm]
   Genes: HAKCLJGL_04407 or HAKCLJGL_03653 or HAKCLJGL_02877 or HAKCLJGL_01610

59. D-fructose transport via diffusion (extracellular to periplasm)
   beta-D-fructofuranose [extracellular space] <=> beta-D-fructofuranose [periplasm]
   Genes: HAKCLJGL_04407 or HAKCLJGL_03653 or HAKCLJGL_02877 or HAKCLJGL_01610

60. L-fucose transport via diffusion (extracellular to periplasm)
   alpha-L-fucose [extracellular space] <=> alpha-L-fucose [periplasm]
   Genes: HAKCLJGL_04407 or HAKCLJGL_03653 or HAKCLJGL_02877 or HAKCLJGL_01610

61. Fumarate transport via diffusion (extracellular to periplasm)
   fumarate(2-) [extracellular space] <=> fumarate(2-) [periplasm]
   Genes: HAKCLJGL_04407 or HAKCLJGL_03653 or HAKCLJGL_02877 or HAKCLJGL_01610

62. iron (II) transport via diffusion (extracellular to periplasm)
   iron(2+) [extracellular space] <=> iron(2+) [periplasm]
   Genes: HAKCLJGL_02877 or HAKCLJGL_01610 or HAKCLJGL_04407 or HAKCLJGL_03653

63. NMN transport via diffusion (extracellular to periplasm)
   NMN(-) [extracellular space] <=> NMN(-) [periplasm]
   Genes: HAKCLJGL_04407 or HAKCLJGL_03653 or HAKCLJGL_02877 or HAKCLJGL_01610

64. nitrite transport via diffusion (extracellular to periplasm)
   nitrite [extracellular space] <=> nitrite [periplasm]
   Genes: HAKCLJGL_04407 or HAKCLJGL_03653 or HAKCLJGL_02877 or HAKCLJGL_01610

65. 23cAMP transport via diffusion (extracellular to periplasm)
   2',3'-cyclic AMP(1-) [extracellular space] <=> 2',3'-cyclic AMP(1-) [periplasm]
   Genes: HAKCLJGL_04407 or HAKCLJGL_03653 or HAKCLJGL_02877 or HAKCLJGL_01610

66. 23cCMP transport via diffusion (extracellular to periplasm)
   2',3'-cyclic CMP(1-) [extracellular space] <=> 2',3'-cyclic CMP(1-) [periplasm]
   Genes: HAKCLJGL_04407 or HAKCLJGL_03653 or HAKCLJGL_02877 or HAKCLJGL_01610

67. 23cUMP transport via diffusion (extracellular to periplasm)
   2',3'-cyclic UMP(1-) [extracellular space] <=> 2',3'-cyclic UMP(1-) [periplasm]
   Genes: HAKCLJGL_04407 or HAKCLJGL_03653 or HAKCLJGL_02877 or HAKCLJGL_01610

68. 23cGMP transport via diffusion (extracellular to periplasm)
   2',3'-cyclic GMP(1-) [extracellular space] <=> 2',3'-cyclic GMP(1-) [periplasm]
   Genes: HAKCLJGL_04407 or HAKCLJGL_03653 or HAKCLJGL_02877 or HAKCLJGL_01610

69. 3AMP transport via diffusion (extracellular to periplasm)
   3'-AMP(2-) [extracellular space] <=> 3'-AMP(2-) [periplasm]
   Genes: HAKCLJGL_04407 or HAKCLJGL_03653 or HAKCLJGL_02877 or HAKCLJGL_01610

70. 3CMP transport via diffusion (extracellular to periplasm)
   3'-CMP(2-) [extracellular space] <=> 3'-CMP(2-) [periplasm]
   Genes: HAKCLJGL_04407 or HAKCLJGL_03653 or HAKCLJGL_02877 or HAKCLJGL_01610

71. GDP transport via diffusion (extracellular to periplasm)
   GDP(3-) [extracellular space] <=> GDP(3-) [periplasm]
   Genes: HAKCLJGL_03653 or HAKCLJGL_02877 or HAKCLJGL_01610 or HAKCLJGL_04407

72. Trimethylamine transport via diffusion (extracellular to periplasm)
   trimethylammonium [extracellular space] <=> trimethylammonium [periplasm]
   Genes: HAKCLJGL_04407 or HAKCLJGL_03653 or HAKCLJGL_02877 or HAKCLJGL_01610

73. Trimethylamine N-oxide transport via diffusion (extracellular to periplasm)
   trimethylamine N-oxide [extracellular space] <=> trimethylamine N-oxide [periplasm]
   Genes: HAKCLJGL_04407 or HAKCLJGL_03653 or HAKCLJGL_02877 or HAKCLJGL_01610

74. trehalose transport via diffusion (extracellular to periplasm)
   alpha,alpha-trehalose [extracellular space] <=> alpha,alpha-trehalose [periplasm]
   Genes: HAKCLJGL_04407 or HAKCLJGL_03653 or HAKCLJGL_02877 or HAKCLJGL_01610

75. L-tryptophan transport via diffusion (extracellular to periplasm)
   L-tryptophan zwitterion [extracellular space] <=> L-tryptophan zwitterion [periplasm]
   Genes: HAKCLJGL_04407 or HAKCLJGL_03653 or HAKCLJGL_02877 or HAKCLJGL_01610

76. Pantothenate transport via diffusion (extracellular to periplasm)
   (R)-pantothenate [extracellular space] <=> (R)-pantothenate [periplasm]
   Genes: HAKCLJGL_04407 or HAKCLJGL_03653 or HAKCLJGL_02877 or HAKCLJGL_01610

77. Thiosulfate transport via diffusion (extracellular to periplasm)
   Thiosulfate [extracellular space] <=> Thiosulfate [periplasm]
   Genes: HAKCLJGL_04407 or HAKCLJGL_03653 or HAKCLJGL_02877 or HAKCLJGL_01610

78. L-tyrosine transport via diffusion (extracellular to periplasm)
   L-tyrosine [extracellular space] <=> L-tyrosine [periplasm]
   Genes: HAKCLJGL_04407 or HAKCLJGL_03653 or HAKCLJGL_02877 or HAKCLJGL_01610

79. uracil transport via diffusion (extracellular to periplasm)
   uracil [extracellular space] <=> uracil [periplasm]
   Genes: HAKCLJGL_04407 or HAKCLJGL_03653 or HAKCLJGL_02877 or HAKCLJGL_01610

80. Urea transport via diffusion (extracellular to periplasm)
   carbamimidic acid [extracellular space] <=> carbamimidic acid [periplasm]
   Genes: HAKCLJGL_04407 or HAKCLJGL_03653 or HAKCLJGL_02877 or HAKCLJGL_01610

81. ethanesulfonate transport via diffusion (extracellular to periplasm)
   ethanesulfonate [extracellular space] <=> ethanesulfonate [periplasm]
   Genes: HAKCLJGL_04407 or HAKCLJGL_03653 or HAKCLJGL_02877 or HAKCLJGL_01610

82. butanesulfonate transport via diffusion (extracellular to periplasm)
   butane-1-sulfonate [extracellular space] <=> butane-1-sulfonate [periplasm]
   Genes: HAKCLJGL_04407 or HAKCLJGL_03653 or HAKCLJGL_02877 or HAKCLJGL_01610

83. lipoate transport via diffusion (extracellular to periplasm)
   (R)-lipoic acid [extracellular space] <=> (R)-lipoic acid [periplasm]
   Genes: HAKCLJGL_02877 or HAKCLJGL_01610 or HAKCLJGL_03653 or HAKCLJGL_04407

84. L-valine transport via diffusion (extracellular to periplasm)
   L-valine zwitterion [extracellular space] <=> L-valine zwitterion [periplasm]
   Genes: HAKCLJGL_04407 or HAKCLJGL_03653 or HAKCLJGL_02877 or HAKCLJGL_01610

85. xanthine transport via diffusion (extracellular to periplasm)
   7H-xanthine [extracellular space] <=> 7H-xanthine [periplasm]
   Genes: HAKCLJGL_04407 or HAKCLJGL_03653 or HAKCLJGL_02877 or HAKCLJGL_01610

86. D-xylose transport via diffusion (extracellular to periplasm)
   D-xylopyranose [extracellular space] <=> D-xylopyranose [periplasm]
   Genes: HAKCLJGL_04407 or HAKCLJGL_03653 or HAKCLJGL_02877 or HAKCLJGL_01610

87. 3-phenylpropionate transport via diffusion (extracellular to periplasm)
   3-phenylpropionate [extracellular space] <=> 3-phenylpropionate [periplasm]
   Genes: HAKCLJGL_04407 or HAKCLJGL_03653 or HAKCLJGL_02877 or HAKCLJGL_01610

88. 4-aminobutyrate transport via diffusion (extracellular to periplasm)
   gamma-aminobutyric acid [extracellular space] <=> gamma-aminobutyric acid [periplasm]
   Genes: HAKCLJGL_04407 or HAKCLJGL_03653 or HAKCLJGL_02877 or HAKCLJGL_01610

89. Phosphonate transport via diffusion (extracellular to periplasm)
   hydrogenphosphite [extracellular space] <=> hydrogenphosphite [periplasm]
   Genes: HAKCLJGL_04407 or HAKCLJGL_03653 or HAKCLJGL_02877 or HAKCLJGL_01610

90. beta D-galactose transport via diffusion (extracellular to periplasm)
   beta-D-galactose [extracellular space] <=> beta-D-galactose [periplasm]
   Genes: HAKCLJGL_01610 or HAKCLJGL_04407 or HAKCLJGL_03653 or HAKCLJGL_02877

91. putrescine transport via diffusion (extracellular to periplasm)
   1,4-butanediammonium [extracellular space] <=> 1,4-butanediammonium [periplasm]
   Genes: HAKCLJGL_04407 or HAKCLJGL_03653 or HAKCLJGL_02877 or HAKCLJGL_01610

92. pyruvate transport via diffusion (extracellular to periplasm)
   pyruvate [extracellular space] <=> pyruvate [periplasm]
   Genes: HAKCLJGL_04407 or HAKCLJGL_03653 or HAKCLJGL_02877 or HAKCLJGL_01610

93. sulfoaceate transport via diffusion (extracellular to periplasm)
   sulfonatoacetate [extracellular space] <=> sulfonatoacetate [periplasm]
   Genes: HAKCLJGL_02877 or HAKCLJGL_01610 or HAKCLJGL_04407 or HAKCLJGL_03653

94. D-serine transport via diffusion (extracellular to periplasm)
   D-serine [extracellular space] <=> D-serine [periplasm]
   Genes: HAKCLJGL_04407 or HAKCLJGL_03653 or HAKCLJGL_02877 or HAKCLJGL_01610

95. L-serine transport via diffusion (extracellular to periplasm)
   L-serine [extracellular space] <=> L-serine [periplasm]
   Genes: HAKCLJGL_04407 or HAKCLJGL_03653 or HAKCLJGL_02877 or HAKCLJGL_01610

96. nitric oxide transport via diffusion (extracellular to periplasm)
   nitric oxide [extracellular space] <=> nitric oxide [periplasm]
   Genes: HAKCLJGL_04407 or HAKCLJGL_03653 or HAKCLJGL_02877 or HAKCLJGL_01610

97. nitrious oxide transport via diffusion (extracellular to periplasm)
   dinitrogen oxide [extracellular space] <=> dinitrogen oxide [periplasm]
   Genes: HAKCLJGL_04407 or HAKCLJGL_03653 or HAKCLJGL_02877 or HAKCLJGL_01610

98. phenethylamine transport via diffusion (extracellular to periplasm)
   2-phenylethanaminium [extracellular space] <=> 2-phenylethanaminium [periplasm]
   Genes: HAKCLJGL_04407 or HAKCLJGL_03653 or HAKCLJGL_02877 or HAKCLJGL_01610

99. phenethylacetaldehyde transport via diffusion (extracellular to periplasm)
   phenylacetaldehyde [extracellular space] <=> phenylacetaldehyde [periplasm]
   Genes: HAKCLJGL_04407 or HAKCLJGL_03653 or HAKCLJGL_02877 or HAKCLJGL_01610

100. N-acetyl-D-galactosamine 1-phosphate transport via diffusion (extracellular to periplasm)
   N-acetyl-alpha-D-galactosamine 1-phosphate(2-) [extracellular space] <=> N-acetyl-alpha-D-galactosamine 1-phosphate(2-) [periplasm]
   Genes: HAKCLJGL_04407 or HAKCLJGL_03653 or HAKCLJGL_02877 or HAKCLJGL_01610

101. N-acetyl-D-galactosamine transport via diffusion (extracellular to periplasm)
   N-acetyl-alpha-D-galactosamine [extracellular space] <=> N-acetyl-alpha-D-galactosamine [periplasm]
   Genes: HAKCLJGL_04407 or HAKCLJGL_03653 or HAKCLJGL_02877 or HAKCLJGL_01610

102. D-glucuronate 1-phosphate transport via diffusion (extracellular to periplasm)
   1-phosphonato-alpha-D-glucuronate(3-) [extracellular space] <=> 1-phosphonato-alpha-D-glucuronate(3-) [periplasm]
   Genes: HAKCLJGL_04407 or HAKCLJGL_03653 or HAKCLJGL_02877 or HAKCLJGL_01610

103. UDP-D-glucuronate transport via diffusion (extracellular to periplasm)
   UDP-alpha-D-glucuronate(3-) [extracellular space] <=> UDP-alpha-D-glucuronate(3-) [periplasm]
   Genes: HAKCLJGL_04407 or HAKCLJGL_03653 or HAKCLJGL_02877 or HAKCLJGL_01610

104. isethionate transport via diffusion (extracellular to periplasm)
   isethionate [extracellular space] <=> isethionate [periplasm]
   Genes: HAKCLJGL_04407 or HAKCLJGL_03653 or HAKCLJGL_02877 or HAKCLJGL_01610

105. UDPglucose transport via diffusion (extracellular to periplasm)
   UDP-alpha-D-glucose(2-) [extracellular space] <=> UDP-alpha-D-glucose(2-) [periplasm]
   Genes: HAKCLJGL_04407 or HAKCLJGL_03653 or HAKCLJGL_02877 or HAKCLJGL_01610

106. UDPgalactose transport via diffusion (extracellular to periplasm)
   UDP-alpha-D-galactose(2-) [extracellular space] <=> UDP-alpha-D-galactose(2-) [periplasm]
   Genes: HAKCLJGL_03653 or HAKCLJGL_02877 or HAKCLJGL_01610 or HAKCLJGL_04407

107. N-acetyl-D-glucosamine 1-phosphate transport via diffusion (extracellular to periplasm)
   N-acetyl-alpha-D-glucosamine 1-phosphate(2-) [extracellular space] <=> N-acetyl-alpha-D-glucosamine 1-phosphate(2-) [periplasm]
   Genes: HAKCLJGL_04407 or HAKCLJGL_03653 or HAKCLJGL_02877 or HAKCLJGL_01610

108. UDP-N-acetyl-D-glucosamine transport via diffusion (extracellular to periplasm)
   UDP-N-acetyl-alpha-D-glucosamine(2-) [extracellular space] <=> UDP-N-acetyl-alpha-D-glucosamine(2-) [periplasm]
   Genes: HAKCLJGL_04407 or HAKCLJGL_03653 or HAKCLJGL_02877 or HAKCLJGL_01610

109. UDP-N-acetyl-D-galactosamine transport via diffusion (extracellular to periplasm)
   UDP-N-acetyl-alpha-D-galactosamine(2-) [extracellular space] <=> UDP-N-acetyl-alpha-D-galactosamine(2-) [periplasm]
   Genes: HAKCLJGL_04407 or HAKCLJGL_03653 or HAKCLJGL_02877 or HAKCLJGL_01610

110. Cyanide transport via diffusion (extracellular to periplasm)
   hydrogen cyanide [extracellular space] <=> hydrogen cyanide [periplasm]
   Genes: HAKCLJGL_04407 or HAKCLJGL_03653 or HAKCLJGL_02877 or HAKCLJGL_01610

111. sulfite transport via diffusion (extracellular to periplasm)
   sulfite [extracellular space] <=> sulfite [periplasm]
   Genes: HAKCLJGL_04407 or HAKCLJGL_03653 or HAKCLJGL_02877 or HAKCLJGL_01610

112. Thiocyanate transport via diffusion (extracellular to periplasm)
   thiocyanate [extracellular space] <=> thiocyanate [periplasm]
   Genes: HAKCLJGL_04407 or HAKCLJGL_03653 or HAKCLJGL_02877 or HAKCLJGL_01610

113. L-methionine S-oxide diffusion (extracellular)
   L-methionine (S)-S-oxide [extracellular space] <=> L-methionine (S)-S-oxide [periplasm]
   Genes: HAKCLJGL_04407 or HAKCLJGL_03653 or HAKCLJGL_02877 or HAKCLJGL_01610

114. L-methionine R-oxide diffusion (extracellular)
   L-methionine (R)-S-oxide [extracellular space] <=> L-methionine (R)-S-oxide [periplasm]
   Genes: HAKCLJGL_04407 or HAKCLJGL_03653 or HAKCLJGL_02877 or HAKCLJGL_01610

115. 3UMP transport via diffusion (extracellular to periplasm)
   3'-UMP(2-) [extracellular space] <=> 3'-UMP(2-) [periplasm]
   Genes: HAKCLJGL_04407 or HAKCLJGL_03653 or HAKCLJGL_02877 or HAKCLJGL_01610

116. methanesulfonate transport via diffusion (extracellular to periplasm)
   methanesulfonate [extracellular space] <=> methanesulfonate [periplasm]
   Genes: HAKCLJGL_04407 or HAKCLJGL_03653 or HAKCLJGL_02877 or HAKCLJGL_01610

117. 3GMP transport via diffusion (extracellular to periplasm)
   guanosine 3'-monophosphate(2-) [extracellular space] <=> guanosine 3'-monophosphate(2-) [periplasm]
   Genes: HAKCLJGL_04407 or HAKCLJGL_03653 or HAKCLJGL_02877 or HAKCLJGL_01610

118. sulfate transport via diffusion (extracellular to periplasm)
   sulfate [extracellular space] <=> sulfate [periplasm]
   Genes: HAKCLJGL_04407 or HAKCLJGL_03653 or HAKCLJGL_02877 or HAKCLJGL_01610

119. dopamine transport via diffusion (extracellular to periplasm)
   dopaminium(1+) [extracellular space] <=> dopaminium(1+) [periplasm]
   Genes: HAKCLJGL_04407 or HAKCLJGL_03653 or HAKCLJGL_02877 or HAKCLJGL_01610

120. 4-hydroxyphenylacetaldehyde transport via diffusion (extracellular to periplasm)
   (4-hydroxyphenyl)acetaldehyde [extracellular space] <=> (4-hydroxyphenyl)acetaldehyde [periplasm]
   Genes: HAKCLJGL_04407 or HAKCLJGL_03653 or HAKCLJGL_02877 or HAKCLJGL_01610

121. spermidine transport via diffusion (extracellular to periplasm)
   spermidine(3+) [extracellular space] <=> spermidine(3+) [periplasm]
   Genes: HAKCLJGL_01610 or HAKCLJGL_04407 or HAKCLJGL_03653 or HAKCLJGL_02877

122. ethanolamine transport via diffusion (extracellular)
   ethanolaminium(1+) [extracellular space] <=> ethanolaminium(1+) [periplasm]
   Genes: HAKCLJGL_04407 or HAKCLJGL_03653 or HAKCLJGL_02877 or HAKCLJGL_01610

123. glycerophosphserine transport via diffusion (extracellular to periplasm)
   sn-glycero-3-phosphoserine(1-) [extracellular space] <=> sn-glycero-3-phosphoserine(1-) [periplasm]
   Genes: HAKCLJGL_04407 or HAKCLJGL_03653 or HAKCLJGL_02877 or HAKCLJGL_01610

124. succinate transport via diffusion (extracellular to periplasm)
   succinate(2-) [extracellular space] <=> succinate(2-) [periplasm]
   Genes: HAKCLJGL_04407 or HAKCLJGL_03653 or HAKCLJGL_02877 or HAKCLJGL_01610

125. sucrose transport transport via diffusion (extracellular to periplasm)
   sucrose [extracellular space] <=> sucrose [periplasm]
   Genes: HAKCLJGL_04407 or HAKCLJGL_03653 or HAKCLJGL_02877 or HAKCLJGL_01610

126. Glycerol-2-phosphate transport via diffusion (extracellular to periplasm)
   glycerol 2-phosphate(2-) [extracellular space] <=> glycerol 2-phosphate(2-) [periplasm]
   Genes: HAKCLJGL_04407 or HAKCLJGL_03653 or HAKCLJGL_02877 or HAKCLJGL_01610

127. phospho-L-serine transport via diffusion (extracellular to periplasm)
   O-phosphonato-L-serine(2-) [extracellular space] <=> O-phosphonato-L-serine(2-) [periplasm]
   Genes: HAKCLJGL_04407 or HAKCLJGL_03653 or HAKCLJGL_02877 or HAKCLJGL_01610

128. Tartrate transport via diffusion (extracellular to periplasm)
   L-tartrate(2-) [extracellular space] <=> L-tartrate(2-) [periplasm]
   Genes: HAKCLJGL_04407 or HAKCLJGL_03653 or HAKCLJGL_02877 or HAKCLJGL_01610

129. Ribose 5-phosphate transport via diffusion (extracellular to periplasm)
   D-ribofuranose 5-phosphate(2-) [extracellular space] <=> D-ribofuranose 5-phosphate(2-) [periplasm]
   Genes: HAKCLJGL_04407 or HAKCLJGL_03653 or HAKCLJGL_02877 or HAKCLJGL_01610

130. phospho-L-threonine transport via diffusion (extracellular to periplasm)
   O-phosphonato-L-threonine(2-) [extracellular space] <=> O-phosphonato-L-threonine(2-) [periplasm]
   Genes: HAKCLJGL_04407 or HAKCLJGL_03653 or HAKCLJGL_02877 or HAKCLJGL_01610

131. phopho-L-tyrosine transport via diffusion (extracellular to periplasm)
   O(4)-phosphonatotyrosine(2-) [extracellular space] <=> O(4)-phosphonatotyrosine(2-) [periplasm]
   Genes: HAKCLJGL_04407 or HAKCLJGL_03653 or HAKCLJGL_02877 or HAKCLJGL_01610

132. taurine transport via diffusion (extracellular to periplasm)
   taurine [extracellular space] <=> taurine [periplasm]
   Genes: HAKCLJGL_04407 or HAKCLJGL_03653 or HAKCLJGL_02877 or HAKCLJGL_01610

133. L-threonine transport via diffusion (extracellular to periplasm)
   L-threonine zwitterion [extracellular space] <=> L-threonine zwitterion [periplasm]
   Genes: HAKCLJGL_04407 or HAKCLJGL_03653 or HAKCLJGL_02877 or HAKCLJGL_01610

134. thymidine transport via diffusion (extracellular to periplasm)
   thymidine [extracellular space] <=> thymidine [periplasm]
   Genes: HAKCLJGL_04407 or HAKCLJGL_03653 or HAKCLJGL_02877 or HAKCLJGL_01610

135. citrate transport via diffusion (extracellular to periplasm)
   citrate(3-) [extracellular space] <=> citrate(3-) [periplasm]
   Genes: HAKCLJGL_04407 or HAKCLJGL_03653 or HAKCLJGL_02877 or HAKCLJGL_01610

136. N-Acetyl-D-glucosamine transport via diffusion (extracellular to periplasm)
   N-acetyl-D-glucosamine [extracellular space] <=> N-acetyl-D-glucosamine [periplasm]
   Genes: HAKCLJGL_04407 or HAKCLJGL_03653 or HAKCLJGL_02877 or HAKCLJGL_01610

137. D-methionine transport via diffusion (extracellular to periplasm)
   D-Methionine [extracellular space] <=> D-Methionine [periplasm]
   Genes: HAKCLJGL_04407 or HAKCLJGL_03653 or HAKCLJGL_02877 or HAKCLJGL_01610

138. L-methionine transport via diffusion (extracellular to periplasm)
   L-methionine [extracellular space] <=> L-methionine [periplasm]
   Genes: HAKCLJGL_04407 or HAKCLJGL_03653 or HAKCLJGL_02877 or HAKCLJGL_01610